Selenocompound metabolism - Corynebacterium diphtheriae HC02
KEGG pathway cde00450
Organism: Corynebacterium diphtheriae HC02 (Prokaryotes > Bacteria > Actinomycetota > Corynebacterium)
Projected from a reference pathway through KEGG orthologs, so not all of it need apply to this organism.
Class: Metabolism > Metabolism of other amino acids

Reactions:
L-Selenocysteine => L-Alanine + Hydrogen selenide. L-Selenocysteine + Reduced acceptor <=> Hydrogen selenide + L-Alanine + Acceptor (R03599, EC 4.4.1.16). Catalysed by cysteine desulfurase / selenocysteine lyase: sufS (CDHC02_1198).
L-Selenocystathionine => Selenohomocysteine. L-Selenocystathionine + H2O <=> Selenohomocysteine + Ammonia + Pyruvate (R04941, EC 4.4.1.13). Catalysed by cysteine-S-conjugate beta-lyase: aecD (CDHC02_1606).
Selenohomocysteine => L-Selenomethionine. Selenohomocysteine + 5-Methyltetrahydropteroyltri-L-glutamate <=> L-Selenomethionine + Tetrahydropteroyltri-L-glutamate (R09365, EC 2.1.1.13). Catalysed by 5-methyltetrahydrofolate--homocysteine methyltransferase: metH (CDHC02_1167).
L-Selenomethionine => Selenomethionyl-tRNA(Met). ATP + L-Selenomethionine + tRNA(Met) <=> AMP + Diphosphate + Selenomethionyl-tRNA(Met) (R04773, EC 6.1.1.10). Catalysed by methionyl-tRNA synthetase: metS (CDHC02_0785).
Selenite => Hydrogen selenide. Hydrogen selenide + 3 NADP+ + 3 H2O <=> Selenite + 3 NADPH + 5 H+ (R03596, EC 1.8.1.9). Catalysed by thioredoxin reductase (NADPH): trxB (CDHC02_2236).
Methylselenic acid => Methaneselenol. 2 NADPH + 2 H+ + Methylselenic acid <=> 2 NADP+ + 2 H2O + Methaneselenol (R09372, EC 1.8.1.9). Catalysed by thioredoxin reductase (NADPH): trxB.
